Nitrotoluene degradation in Methanococcus voltae (strain ATCC BAA-1334 / A3)
Subsystem of Path2Models BMID000000141173, a genome-scale metabolic model of Methanococcus voltae (strain ATCC BAA-1334 / A3). It holds 1 reaction and 7 genes.
The model assigns no subsystems; reactions are grouped by the KEGG pathway of their KEGG reaction, so a group may be only a fragment of its pathway. Arrows are two-way because the pipeline did not curate directions.

1. R08034 (MNXR17778_i), EC 1.12.7.2, 1.12.99.6, 1.2.7.1, 1.2.7.4, 1.2.99.2, 2.1.1.245
   2,4-Diamino-6-nitrotoluene ⇌ 2,4-Diamino-6-hydroxylaminotoluene  (intracellular)
   Genes: Mvol_1074 or Mvol_1075 or Mvol_1076 or Mvol_1077 or Mvol_0200 or Mvol_1072 or Mvol_1073

Genes: Mvol_1074, Mvol_1075, Mvol_1076, Mvol_1077, Mvol_0200, Mvol_1072, Mvol_1073